Cardiolipin Biosynthesis CL(i-12:0/13:0/18:0/19:0) (SMP0227968)

Organism: Homo sapiens
Category: Metabolite Pathway / Metabolic

Description:
Cardiolipin (CL) is an important component of the inner mitochondrial membrane where it constitutes about 20% of the total lipid composition. It is essential for the optimal function of numerous enzymes that are involved in mitochondrial energy metabolism (Wikipedia). Cardiolipin biosynthesis occurs mainly in the mitochondria, but there also exists an alternative synthesis route for CDP-diacylglycerol that takes place in the endoplasmic reticulum. This second route may supplement this pathway. All membrane-localized enzymes are coloured dark green in the image. First, dihydroxyacetone phosphate (or glycerone phosphate) from glycolysis is used by the cytosolic enzyme glycerol-3-phosphate dehydrogenase [NAD(+)] to synthesize sn-glycerol 3-phosphate. Second, the mitochondrial outer membrane enzyme glycerol-3-phosphate acyltransferase esterifies an acyl-group to the sn-1 position of sn-glycerol 3-phosphate to form 1-acyl-sn-glycerol 3-phosphate (lysophosphatidic acid or LPA). Third, the enzyme 1-acyl-sn-glycerol-3-phosphate acyltransferase converts LPA into phosphatidic acid (PA or 1,2-diacyl-sn-glycerol 3-phosphate) by esterifying an acyl-group to the sn-2 position of the glycerol backbone. PA is then transferred to the inner mitochondrial membrane to continue cardiolipin synthesis. Fourth, magnesium-dependent phosphatidate cytidylyltransferase catalyzes the conversion of PA into CDP-diacylglycerol. Fifth, CDP-diacylglycerol--glycerol-3-phosphate 3-phosphatidyltransferase synthesizes phosphatidylglycerophosphate (PGP). Sixth, phosphatidylglycerophosphatase and protein-tyrosine phosphatase dephosphorylates PGP to form phosphatidylglycerol (PG). Last, cardiolipin synthase catalyzes the synthesis of cardiolipin by transferring a phosphatidyl group from a second CDP-diacylglycerol to PG. It requires a divalent metal cation cofactor.

Reactions among these elements:
1. Dihydroxyacetone phosphate + NADH => Glycerol 3-phosphate + NAD; enzyme: Glycerol-3-phosphate dehydrogenase [NAD(+)], cytoplasmic (GPD1)
2. Isododecanoyl-CoA + Glycerol 3-phosphate => Coenzyme A + LysoPA(i-12:0/0:0); enzyme: Glycerol-3-phosphate acyltransferase (GPAM)

Proteins:
Glycerol-3-phosphate dehydrogenase [NAD(+)], cytoplasmic (GPD1, P21695); 1-Acyl-sn-glycerol-3-phosphate acyltransferase epsilon (AGPAT5, Q9NUQ2); Phosphatidate cytidylyltransferase 2 (CDS2, O95674); CDP-diacylglycerol--glycerol-3-phosphate 3-phosphatidyltransferase, mitochondrial (PGS1, Q32NB8); Phosphatidylglycerophosphatase and protein-tyrosine phosphatase 1 (PTPMT1, Q8WUK0); Cardiolipin synthase (CRLS1, Q9UJA2); Glycerol-3-phosphate acyltransferase

Genes in the diagram:
GPAM

Metabolites:
Coenzyme A; Cytidine monophosphate; Cytidine triphosphate; Dihydroxyacetone phosphate; Glycerol 3-phosphate; Hydrogen Ion; Isododecanoyl-CoA; LysoPA(i-12:0/0:0); NAD; NADH; PG(16:0/16:0); Phosphate; Pyrophosphate; Tridecanoyl-CoA; Water

References:
PMID 16678169, PMID 21173190, PMID 22409430, PMID 16460752, PMID 24549054, PMID 7772607, PMID 14702039, PMID 17974005